Cyanoamino acid metabolism - Bifidobacterium animalis subsp. lactis CNCM I-2494
KEGG pathway bnm00460
Organism: Bifidobacterium animalis subsp. lactis CNCM I-2494 (Prokaryotes > Bacteria > Actinomycetota > Bifidobacterium)
Derived from the reference map by orthology, which does not show that the pathway is active here.
Only part of this genome's gene assignments is listed here.
Class: Metabolism > Metabolism of other amino acids

## Reactions
  Dhurrin => (S)-4-Hydroxymandelonitrile. Dhurrin + H2O <=> (S)-4-Hydroxymandelonitrile + beta-D-Glucose (R10035, EC 3.2.1.21). Catalysed by beta-glucosidase: BALAC2494_01073, BALAC2494_01188; beta-glucosidase: BALAC2494_01677.
  Prunasin => Mandelonitrile. Prunasin + H2O <=> Mandelonitrile + D-Glucose (R02558, EC 3.2.1.21). Catalysed by beta-glucosidase: BALAC2494_01073, BALAC2494_01188; beta-glucosidase: BALAC2494_01677.
  Amygdalin => Prunasin. Prunasin + D-Glucose <=> Amygdalin + H2O (R02985, EC 3.2.1.21). Catalysed by beta-glucosidase: BALAC2494_01073, BALAC2494_01188; beta-glucosidase: BALAC2494_01677.
  Lotaustralin => (2R)-2-Hydroxy-2-methylbutanenitrile. Lotaustralin + H2O <=> (2R)-2-Hydroxy-2-methylbutanenitrile + beta-D-Glucose (R10039, EC 3.2.1.21). Catalysed by beta-glucosidase: BALAC2494_01073, BALAC2494_01188; beta-glucosidase: BALAC2494_01677.
  Linamarin => Acetone cyanohydrin. Linamarin + H2O <=> Acetone cyanohydrin + beta-D-Glucose (R10040, EC 3.2.1.21). Catalysed by beta-glucosidase: BALAC2494_01073, BALAC2494_01188; beta-glucosidase: BALAC2494_01677.
